A KEGG organism pathway
Organism: Borreliella burgdorferi CA382 (Prokaryotes > Bacteria > Spirochaetota > Borreliella)
The steps and any description are KEGG's general ones. This genome's genes are matched to them by orthology.

Reaction sequence 1 (genes listed for only part of it):
1) Acetyl-CoA <=> Acetoacetyl-CoA. 2 Acetyl-CoA <=> CoA + Acetoacetyl-CoA (R00238, EC 2.3.1.9). Catalysed by acetyl-CoA C-acetyltransferase: L144_00545.
2) Acetoacetyl-CoA + Acetyl-CoA => (S)-3-Hydroxy-3-methylglutaryl-CoA. (S)-3-Hydroxy-3-methylglutaryl-CoA + CoA <=> Acetyl-CoA + H2O + Acetoacetyl-CoA (R01978, EC 2.3.3.10). Catalysed by hydroxymethylglutaryl-CoA synthase: L144_03355.
3) (S)-3-Hydroxy-3-methylglutaryl-CoA => (R)-Mevalonate. Reaction R02082. No gene is listed for this step.
4) (R)-Mevalonate => (R)-5-Phosphomevalonate. ATP + (R)-Mevalonate <=> ADP + (R)-5-Phosphomevalonate (R02245, EC 2.7.1.36). Catalysed by mevalonate kinase: L144_03380.
5) (R)-5-Phosphomevalonate => (R)-5-Diphosphomevalonate. ATP + (R)-5-Phosphomevalonate <=> ADP + (R)-5-Diphosphomevalonate (R03245, EC 2.7.4.2). Catalysed by phosphomevalonate kinase: L144_03375.
6) (R)-5-Diphosphomevalonate => Isopentenyl diphosphate. ATP + (R)-5-Diphosphomevalonate <=> ADP + Orthophosphate + Isopentenyl diphosphate + CO2 (R01121, EC 4.1.1.33). Catalysed by diphosphomevalonate decarboxylase: L144_03370.
7) Isopentenyl diphosphate <=> Dimethylallyl diphosphate (R01123, EC 5.3.3.2). Catalysed by isopentenyl-diphosphate Delta-isomerase: L144_03360.

Further reactions:
- (S)-3-Hydroxy-3-methylglutaryl-CoA <=> (R)-Mevalonate. (R)-Mevalonate + CoA + 2 NAD+ <=> (S)-3-Hydroxy-3-methylglutaryl-CoA + 2 NADH + 2 H+ (R02081, EC 1.1.1.88). Catalysed by hydroxymethylglutaryl-CoA reductase: L144_03365.
- trans,trans-Farnesyl diphosphate => di-trans,poly-cis-Undecaprenyl diphosphate. trans,trans-Farnesyl diphosphate + 8 Isopentenyl diphosphate <=> di-trans,poly-cis-Undecaprenyl diphosphate + 8 Diphosphate (R06447, EC 2.5.1.31). Catalysed by undecaprenyl diphosphate synthase: L144_00600.
- trans,trans-Farnesyl diphosphate => all-trans-Octaprenyl diphosphate. trans,trans-Farnesyl diphosphate + 5 Isopentenyl diphosphate <=> all-trans-Octaprenyl diphosphate + 5 Diphosphate (R09248, EC 2.5.1.90). Catalysed by octaprenyl-diphosphate synthase: L144_01545.

This pathway is Terpenoid backbone biosynthesis - Borreliella burgdorferi CA382.
KEGG pathway bbur00900
Class: Metabolism > Metabolism of terpenoids and polyketides

Terpenoids, also known as isoprenoids, are a large class of natural products consisting of isoprene (C5) units. There are two biosynthetic pathways, the mevalonate pathway and the non-mevalonate pathway or the MEP/DOXP pathway, for the terpenoid building blocks: isopentenyl diphosphate (IPP) and dimethylallyl diphosphate (DMAPP). The action of prenyltransferases then generates higher-order building blocks: geranyl diphosphate (GPP), farsenyl diphosphate (FPP), and geranylgeranyl diphosphate (GGPP), which are the precursors of monoterpenoids (C10), sesquiterpenoids (C15), and diterpenoids (C20), respectively. Condensation of these building blocks gives rise to the precursors of sterols (C30) and carotenoids (C40). The MEP/DOXP pathway is absent in higher animals and fungi, but in green plants the MEP/DOXP and mevalonate pathways co-exist in separate cellular compartments. The MEP/DOXP pathway, operating in the plastids, is responsible for the formation of essential oil monoterpenes and linalyl acetate, some sesquiterpenes, diterpenes, and carotenoids and phytol. The mevalonate pathway, operating in the cytosol, gives rise to triterpenes, sterols, and most sesquiterpenes.
